Cardiolipin Biosynthesis CL(8:0/i-14:0/19:0/i-24:0) (SMP0386661)

Organism: Homo sapiens
Category: Metabolite Pathway / Metabolic

Summary:
Cardiolipin (CL) is an important component of the inner mitochondrial membrane where it constitutes about 20% of the total lipid composition. It is essential for the optimal function of numerous enzymes that are involved in mitochondrial energy metabolism (Wikipedia). Cardiolipin biosynthesis occurs mainly in the mitochondria, but there also exists an alternative synthesis route for CDP-diacylglycerol that takes place in the endoplasmic reticulum. This second route may supplement this pathway. All membrane-localized enzymes are coloured dark green in the image. First, dihydroxyacetone phosphate (or glycerone phosphate) from glycolysis is used by the cytosolic enzyme glycerol-3-phosphate dehydrogenase [NAD(+)] to synthesize sn-glycerol 3-phosphate. Second, the mitochondrial outer membrane enzyme glycerol-3-phosphate acyltransferase esterifies an acyl-group to the sn-1 position of sn-glycerol 3-phosphate to form 1-acyl-sn-glycerol 3-phosphate (lysophosphatidic acid or LPA). Third, the enzyme 1-acyl-sn-glycerol-3-phosphate acyltransferase converts LPA into phosphatidic acid (PA or 1,2-diacyl-sn-glycerol 3-phosphate) by esterifying an acyl-group to the sn-2 position of the glycerol backbone. PA is then transferred to the inner mitochondrial membrane to continue cardiolipin synthesis. Fourth, magnesium-dependent phosphatidate cytidylyltransferase catalyzes the conversion of PA into CDP-diacylglycerol. Fifth, CDP-diacylglycerol--glycerol-3-phosphate 3-phosphatidyltransferase synthesizes phosphatidylglycerophosphate (PGP). Sixth, phosphatidylglycerophosphatase and protein-tyrosine phosphatase dephosphorylates PGP to form phosphatidylglycerol (PG). Last, cardiolipin synthase catalyzes the synthesis of cardiolipin by transferring a phosphatidyl group from a second CDP-diacylglycerol to PG. It requires a divalent metal cation cofactor.

Reactions among these elements:
1. Dihydroxyacetone phosphate + NADH => Glycerol 3-phosphate + NAD; catalyst: Glycerol-3-phosphate dehydrogenase [NAD(+)], cytoplasmic (GPD1)
2. Octanoyl-CoA + Glycerol 3-phosphate => Coenzyme A + LysoPA(8:0/0:0); catalyst: Glycerol-3-phosphate acyltransferase (GPAM)
3. LysoPA(8:0/0:0) + Isotetradecanoyl-CoA => Coenzyme A + PA(8:0/i-14:0); catalyst: 1-Acyl-sn-glycerol-3-phosphate acyltransferase epsilon

Proteins:
Glycerol-3-phosphate dehydrogenase [NAD(+)], cytoplasmic (GPD1, P21695); 1-Acyl-sn-glycerol-3-phosphate acyltransferase epsilon (AGPAT5, Q9NUQ2); Phosphatidate cytidylyltransferase 2 (CDS2, O95674); CDP-diacylglycerol--glycerol-3-phosphate 3-phosphatidyltransferase, mitochondrial (PGS1, Q32NB8); Phosphatidylglycerophosphatase and protein-tyrosine phosphatase 1 (PTPMT1, Q8WUK0); Cardiolipin synthase (CRLS1, Q9UJA2); Glycerol-3-phosphate acyltransferase

Genes in the diagram:
GPAM

Metabolites:
Coenzyme A; Cytidine monophosphate; Cytidine triphosphate; Dihydroxyacetone phosphate; Glycerol 3-phosphate; Hydrogen Ion; Isotetradecanoyl-CoA; LysoPA(8:0/0:0); NAD; NADH; Octanoyl-CoA; PA(8:0/i-14:0); PG(16:0/16:0); Phosphate; Pyrophosphate; Water

References:
PMID 16678169, PMID 21173190, PMID 22409430, PMID 18238778, PMID 16460752, PMID 24549054, PMID 7772607, PMID 14702039, PMID 17974005